One subsystem of genome2 (anttonalberdi/metadeep), a genome-scale metabolic model of an organism or community that the file does not name: 6 reactions and 2 genes.
The model file names no subsystems; reactions are grouped by the subsystem or pathway that their identifiers have in BiGG, VMH, KEGG or MetaCyc, so a group may be only a fragment of its pathway.

- (2R,3S)-3-isopropylmalate + NAD+ → (2S)-2-isopropyl-3-oxosuccinate + NADH + H+ in the cytosol. 3-Isopropylmalate:NAD+ oxidoreductase, no gene assigned.
- H+ + (2S)-2-isopropyl-3-oxosuccinate → 4-methyl-2-oxopentanoate + CO2 in the cytosol. 2-Oxo-4-methyl-3-carboxypentanoate decarboxylation, no gene assigned.
- L-leucine + 2-oxoglutarate ⇌ L-glutamate + 4-methyl-2-oxopentanoate in the cytosol. leucine transaminase, encoded by NODE_54_length_149201_cov_45.837227_76.
- acetyl-CoA + 3-methyl-2-oxobutanoate + H2O → (2S)-2-isopropylmalate + CoA + H+ in the cytosol. 2-isopropylmalate synthase, encoded by NODE_355_length_60218_cov_50.968569_10.
- 2-isopropylmaleate + H2O ⇌ (2S)-2-isopropylmalate in the cytosol. 3-isopropylmalate dehydratase, no gene assigned.
- (2R,3S)-3-isopropylmalate ⇌ 2-isopropylmaleate + H2O in the cytosol. 3-isopropylmalate dehydratase, no gene assigned.

Subsystem: L-leucine biosynthesis